# Metabolic pathways - Lysinibacillus varians (part 4 of 7)
KEGG pathway lgy01100
Organism: Lysinibacillus varians (Prokaryotes > Bacteria > Bacilli > Lysinibacillus)
Genes are placed on KEGG's reference pathway by orthology. The organism may not use every step.

Menaquinone biosynthesis, chorismate (+ polyprenyl-PP) => menaquinol (module M00116, partly present):
2. Isochorismate <=> 2-Succinyl-5-enolpyruvyl-6-hydroxy-3-cyclohexene-1-carboxylate. Isochorismate + 2-Oxoglutarate <=> 2-Succinyl-5-enolpyruvyl-6-hydroxy-3-cyclohexene-1-carboxylate + CO2 (R08165, EC 2.2.1.9). Catalysed by 2-succinyl-5-enolpyruvyl-6-hydroxy-3-cyclohexene-1-carboxylate synthase: T479_18065.
3. 2-Succinyl-5-enolpyruvyl-6-hydroxy-3-cyclohexene-1-carboxylate <=> (1R,6R)-6-Hydroxy-2-succinylcyclohexa-2,4-diene-1-carboxylate. 2-Succinyl-5-enolpyruvyl-6-hydroxy-3-cyclohexene-1-carboxylate <=> (1R,6R)-6-Hydroxy-2-succinylcyclohexa-2,4-diene-1-carboxylate + Pyruvate (R08166, EC 4.2.99.20). Catalysed by 2-succinyl-6-hydroxy-2,4-cyclohexadiene-1-carboxylate synthase: T479_18060.
4. (1R,6R)-6-Hydroxy-2-succinylcyclohexa-2,4-diene-1-carboxylate <=> 2-Succinylbenzoate. 2-Succinylbenzoate + H2O <=> (1R,6R)-6-Hydroxy-2-succinylcyclohexa-2,4-diene-1-carboxylate (R04031, EC 4.2.1.113). Catalysed by o-succinylbenzoate synthase: T479_21760.
5. 2-Succinylbenzoate <=> 2-Succinylbenzoyl-CoA. ATP + 2-Succinylbenzoate + CoA <=> AMP + Diphosphate + 2-Succinylbenzoyl-CoA (R04030, EC 6.2.1.26). Catalysed by o-succinylbenzoate---CoA ligase: T479_18050.
6. 2-Succinylbenzoyl-CoA <=> 1,4-Dihydroxy-2-naphthoyl-CoA. 2-Succinylbenzoyl-CoA <=> 1,4-Dihydroxy-2-naphthoyl-CoA + H2O (R07263, EC 4.1.3.36). Catalysed by naphthoate synthase: T479_18055.
7. 1,4-Dihydroxy-2-naphthoyl-CoA <=> 1,4-Dihydroxy-2-naphthoate. Reaction R07262. No gene is listed for this step.
8. 1,4-Dihydroxy-2-naphthoate + all-trans-Polyprenyl diphosphate <=> Demethylmenaquinol. all-trans-Polyprenyl diphosphate + 1,4-Dihydroxy-2-naphthoate <=> Demethylmenaquinol + Diphosphate + CO2 (R10757, EC 2.5.1.74). Catalysed by 1,4-dihydroxy-2-naphthoate polyprenyltransferase: T479_18075.
9. Demethylmenaquinol <=> Menaquinol. Demethylmenaquinol + S-Adenosyl-L-methionine <=> Menaquinol + S-Adenosyl-L-homocysteine (R09736, EC 2.1.1.163). Catalysed by demethylmenaquinone methyltransferase / 2-methoxy-6-polyprenyl-1,4-benzoquinol methylase: T479_07450.

Lysine biosynthesis, succinyl-DAP pathway, aspartate => lysine (module M00016, partly present):
1. L-Aspartate <=> 4-Phospho-L-aspartate. Reaction R00480 (T479_13125, T479_17160), as in step 1 of module M00017.
2. 4-Phospho-L-aspartate <=> L-Aspartate 4-semialdehyde. Reaction R02291 (T479_05345), as in step 2 of module M00017.
3. L-Aspartate 4-semialdehyde <=> (2S,4S)-4-Hydroxy-2,3,4,5-tetrahydrodipicolinate. Reaction R10147 (T479_05350, T479_10715), as in step 3 of module M00526.
4. (2S,4S)-4-Hydroxy-2,3,4,5-tetrahydrodipicolinate <=> 2,3,4,5-Tetrahydrodipicolinate. Reaction R04198 (T479_07580), as in step 4 of module M00526. Alternatively: Reaction R04199 (T479_07580), as in step 4 of module M00526.
5. 2,3,4,5-Tetrahydrodipicolinate <=> N-Succinyl-2-L-amino-6-oxoheptanedioate. Reaction R04365. No gene is listed for this step.
6. N-Succinyl-2-L-amino-6-oxoheptanedioate <=> N-Succinyl-LL-2,6-diaminoheptanedioate. N-Succinyl-LL-2,6-diaminoheptanedioate + 2-Oxoglutarate <=> N-Succinyl-2-L-amino-6-oxoheptanedioate + L-Glutamate (R04475, EC 2.6.1.17). Catalysed by acetylornithine/N-succinyldiaminopimelate aminotransferase: argD.
7. N-Succinyl-LL-2,6-diaminoheptanedioate <=> LL-2,6-Diaminoheptanedioate. N-Succinyl-LL-2,6-diaminoheptanedioate + H2O <=> Succinate + LL-2,6-Diaminoheptanedioate (R02734, EC 3.5.1.18). Catalysed by succinyl-diaminopimelate desuccinylase: T479_08855, T479_17850.
8. LL-2,6-Diaminoheptanedioate <=> meso-2,6-Diaminoheptanedioate. Reaction R02735. No gene is listed for this step.
9. meso-2,6-Diaminoheptanedioate <=> L-Lysine. Reaction R00451 (T479_06150), as in step 7 of module M00526.

C5 isoprenoid biosynthesis, non-mevalonate pathway (module M00096, partly present):
1. D-Glyceraldehyde 3-phosphate + Pyruvate <=> 1-Deoxy-D-xylulose 5-phosphate. Pyruvate + D-Glyceraldehyde 3-phosphate <=> 1-Deoxy-D-xylulose 5-phosphate + CO2 (R05636, EC 2.2.1.7). Catalysed by 1-deoxy-D-xylulose-5-phosphate synthase: T479_14225.
2. 1-Deoxy-D-xylulose 5-phosphate <=> 2-C-Methyl-D-erythritol 4-phosphate. 2-C-Methyl-D-erythritol 4-phosphate + NADP+ <=> 1-Deoxy-D-xylulose 5-phosphate + NADPH + H+ (R05688, EC 1.1.1.267). Catalysed by 1-deoxy-D-xylulose-5-phosphate reductoisomerase: T479_05220.
3. 2-C-Methyl-D-erythritol 4-phosphate <=> 4-(Cytidine 5'-diphospho)-2-C-methyl-D-erythritol. 2-C-Methyl-D-erythritol 4-phosphate + CTP <=> 4-(Cytidine 5'-diphospho)-2-C-methyl-D-erythritol + Diphosphate (R05633, EC 2.7.7.60). Catalysed by 2-C-methyl-D-erythritol 4-phosphate cytidylyltransferase: T479_23070.
4. 4-(Cytidine 5'-diphospho)-2-C-methyl-D-erythritol <=> 2-Phospho-4-(cytidine 5'-diphospho)-2-C-methyl-D-erythritol. 4-(Cytidine 5'-diphospho)-2-C-methyl-D-erythritol + ATP <=> 2-Phospho-4-(cytidine 5'-diphospho)-2-C-methyl-D-erythritol + ADP (R05634, EC 2.7.1.148). Catalysed by 4-diphosphocytidyl-2-C-methyl-D-erythritol kinase: ipk (T479_00320).
5. 2-Phospho-4-(cytidine 5'-diphospho)-2-C-methyl-D-erythritol <=> 2-C-Methyl-D-erythritol 2,4-cyclodiphosphate. 2-Phospho-4-(cytidine 5'-diphospho)-2-C-methyl-D-erythritol <=> 2-C-Methyl-D-erythritol 2,4-cyclodiphosphate + CMP (R05637, EC 4.6.1.12). Catalysed by 2-C-methyl-D-erythritol 2,4-cyclodiphosphate synthase: ispF (T479_23065).
6. 2-C-Methyl-D-erythritol 2,4-cyclodiphosphate <=> 1-Hydroxy-2-methyl-2-butenyl 4-diphosphate. 2-C-Methyl-D-erythritol 2,4-cyclodiphosphate + 2 Reduced ferredoxin <=> 1-Hydroxy-2-methyl-2-butenyl 4-diphosphate + H2O + 2 Oxidized ferredoxin (R08689, EC 1.17.7.1). Catalysed by (E)-4-hydroxy-3-methylbut-2-enyl-diphosphate synthase: T479_14820. Alternatively: 1-Hydroxy-2-methyl-2-butenyl 4-diphosphate + H2O + Oxidized flavodoxin <=> 2-C-Methyl-D-erythritol 2,4-cyclodiphosphate + Reduced flavodoxin (R10859, EC 1.17.7.3). Catalysed by (E)-4-hydroxy-3-methylbut-2-enyl-diphosphate synthase: T479_14820.
7. 1-Hydroxy-2-methyl-2-butenyl 4-diphosphate <=> Isopentenyl diphosphate. 1-Hydroxy-2-methyl-2-butenyl 4-diphosphate + 2 Reduced ferredoxin + 2 H+ <=> Isopentenyl diphosphate + 2 Oxidized ferredoxin + H2O (R05884, EC 1.17.7.4). Catalysed by 4-hydroxy-3-methylbut-2-en-1-yl diphosphate reductase: T479_15060.
8. Isopentenyl diphosphate <=> Dimethylallyl diphosphate. Reaction R01123. No gene is listed for this step.

Pimeloyl-ACP biosynthesis, BioC-BioH pathway, malonyl-ACP => pimeloyl-ACP (module M00572, partly present):
1. Malonyl-[acyl-carrier protein] <=> Malonyl-[acp] methyl ester. Reaction R09543. No gene is listed for this step.
2. Malonyl-[acp] methyl ester <=> 3-Ketoglutaryl-[acp] methyl ester. Malonyl-[acp] methyl ester + Malonyl-[acyl-carrier protein] <=> 3-Ketoglutaryl-[acp] methyl ester + CO2 + Acyl-carrier protein (R10115, EC 2.3.1.179). Catalysed by 3-oxoacyl-[acyl-carrier-protein] synthase II: T479_03515, T479_16650.
3. 3-Ketoglutaryl-[acp] methyl ester <=> 3-Hydroxyglutaryl-[acp] methyl ester. 3-Ketoglutaryl-[acp] methyl ester + NADPH + H+ <=> 3-Hydroxyglutaryl-[acp] methyl ester + NADP+ (R10116, EC 1.1.1.100). Catalysed by 3-oxoacyl-[acyl-carrier protein] reductase: T479_04175, T479_04885, T479_05405, T479_08025, fabG, T479_10540, T479_20690, T479_22575.
4. 3-Hydroxyglutaryl-[acp] methyl ester <=> Enoylglutaryl-[acp] methyl ester. 3-Hydroxyglutaryl-[acp] methyl ester <=> Enoylglutaryl-[acp] methyl ester + H2O (R10117, EC 4.2.1.59). Catalysed by 3-hydroxyacyl-[acyl-carrier-protein] dehydratase: T479_02890.
5. Enoylglutaryl-[acp] methyl ester <=> Glutaryl-[acp] methyl ester. Enoylglutaryl-[acp] methyl ester + NADPH + H+ <=> Glutaryl-[acp] methyl ester + NADP+ (R10118, EC 1.3.1.10). Catalysed by enoyl-[acyl-carrier protein] reductase I: T479_07325.
6. Glutaryl-[acp] methyl ester <=> 3-Ketopimeloyl-[acp] methyl ester. Glutaryl-[acp] methyl ester + Malonyl-[acyl-carrier protein] <=> 3-Ketopimeloyl-[acp] methyl ester + CO2 + Acyl-carrier protein (R10119, EC 2.3.1.179). Catalysed by 3-oxoacyl-[acyl-carrier-protein] synthase II: T479_03515, T479_16650.
7. 3-Ketopimeloyl-[acp] methyl ester <=> 3-Hydroxypimeloyl-[acp] methyl ester. 3-Ketopimeloyl-[acp] methyl ester + NADPH + H+ <=> 3-Hydroxypimeloyl-[acp] methyl ester + NADP+ (R10120, EC 1.1.1.100). Catalysed by 3-oxoacyl-[acyl-carrier protein] reductase: T479_04175, T479_04885, T479_05405, T479_08025, fabG, T479_10540, T479_20690, T479_22575.
8. 3-Hydroxypimeloyl-[acp] methyl ester <=> Enoylpimeloyl-[acp] methyl ester. 3-Hydroxypimeloyl-[acp] methyl ester <=> Enoylpimeloyl-[acp] methyl ester + H2O (R10121, EC 4.2.1.59). Catalysed by 3-hydroxyacyl-[acyl-carrier-protein] dehydratase: T479_02890.
9. Enoylpimeloyl-[acp] methyl ester <=> Pimeloyl-[acyl-carrier protein] methyl ester. Enoylpimeloyl-[acp] methyl ester + NADPH + H+ <=> Pimeloyl-[acyl-carrier protein] methyl ester + NADP+ (R10122, EC 1.3.1.10). Catalysed by enoyl-[acyl-carrier protein] reductase I: T479_07325.
10. Pimeloyl-[acyl-carrier protein] methyl ester <=> Pimeloyl-[acyl-carrier protein]. Reaction R09725. No gene is listed for this step.

Cobalamin biosynthesis, aerobic, uroporphyrinogen III => precorrin 2 => cobyrinate a,c-diamide (module M00925, partly present):
1. Uroporphyrinogen III <=> Precorrin 2. Reaction R03194 (T479_13855, T479_18535), as in step 6 of module M00846.
2. Precorrin 2 <=> Precorrin 3A. S-Adenosyl-L-methionine + Precorrin 2 <=> S-Adenosyl-L-homocysteine + Precorrin 3A + H+ (R03948, EC 2.1.1.130). Catalysed by precorrin-2/cobalt-factor-2 C20-methyltransferase: T479_13880.
3. Precorrin 3A <=> Precorrin 3B. Reaction R05217. No gene is listed for this step.
4. Precorrin 3B <=> Precorrin 4. S-Adenosyl-L-methionine + Precorrin 3B <=> S-Adenosyl-L-homocysteine + Precorrin 4 (R05180, EC 2.1.1.131). Catalysed by precorrin-3B C17-methyltransferase / cobalt-factor III methyltransferase: T479_11790.
5. Precorrin 4 <=> Precorrin 5. S-Adenosyl-L-methionine + Precorrin 4 <=> S-Adenosyl-L-homocysteine + Precorrin 5 (R05181, EC 2.1.1.133). Catalysed by precorrin-4/cobalt-precorrin-4 C11-methyltransferase: cbiF.
6. Precorrin 5 <=> Precorrin 6X. Reaction R05219. No gene is listed for this step.
7. Precorrin 6X <=> Precorrin 6Y. Precorrin 6Y + NADP+ <=> Precorrin 6X + NADPH + H+ (R05150, EC 1.3.1.54). Catalysed by precorrin-6A/cobalt-precorrin-6A reductase: T479_13900.
8. Precorrin 6Y <=> Precorrin 8X. 2 S-Adenosyl-L-methionine + Precorrin 6Y <=> 2 S-Adenosyl-L-homocysteine + Precorrin 8X + CO2 (R05149, EC 2.1.1.132). Catalysed by precorrin-6B C5,15-methyltransferase / cobalt-precorrin-6B C5,C15-methyltransferase: T479_13885.
9. Precorrin 8X <=> Hydrogenobyrinate (R05177, EC 5.4.99.61). Catalysed by precorrin-8X/cobalt-precorrin-8 methylmutase: T479_13895.
10. Hydrogenobyrinate <=> Hydrogenobyrinate a,c diamide. Hydrogenobyrinate + 2 L-Glutamine + 2 ATP + 2 H2O <=> Hydrogenobyrinate a,c diamide + 2 Orthophosphate + 2 L-Glutamate + 2 ADP (R05224, EC 6.3.5.9). Catalysed by cobyrinic acid a,c-diamide synthase: T479_13865.
11. Hydrogenobyrinate a,c diamide <=> Cob(II)yrinate a,c diamide. Reaction R05227. No gene is listed for this step.

Leucine degradation, leucine => acetoacetate + acetyl-CoA (module M00036, partly present):
1. L-Leucine <=> 4-Methyl-2-oxopentanoate. L-Leucine + 2-Oxoglutarate <=> 4-Methyl-2-oxopentanoate + L-Glutamate (R01090, EC 2.6.1.42). Catalysed by branched-chain amino acid aminotransferase: T479_06420.
2. 4-Methyl-2-oxopentanoate + Enzyme N6-(lipoyl)lysine => [Dihydrolipoyllysine-residue (2-methylpropanoyl)transferase] S-(3-methylbutanoyl)dihydrolipoyllysine. 4-Methyl-2-oxopentanoate + Thiamin diphosphate <=> 3-Methyl-1-hydroxybutyl-ThPP + CO2 (R07601, EC 1.2.4.4). Catalysed by 2-oxoisovalerate dehydrogenase E1 component subunit alpha: T479_14155; 2-oxoisovalerate dehydrogenase E1 component subunit beta: T479_14150. Then: 3-Methyl-1-hydroxybutyl-ThPP + Enzyme N6-(lipoyl)lysine <=> [Dihydrolipoyllysine-residue (2-methylpropanoyl)transferase] S-(3-methylbutanoyl)dihydrolipoyllysine + Thiamin diphosphate (R07602, EC 1.2.4.4). Catalysed by 2-oxoisovalerate dehydrogenase E1 component subunit alpha: T479_14155; 2-oxoisovalerate dehydrogenase E1 component subunit beta: T479_14150.
3. [Dihydrolipoyllysine-residue (2-methylpropanoyl)transferase] S-(3-methylbutanoyl)dihydrolipoyllysine <=> 3-Methylbutanoyl-CoA + Enzyme N6-(dihydrolipoyl)lysine. 3-Methylbutanoyl-CoA + Enzyme N6-(dihydrolipoyl)lysine <=> CoA + [Dihydrolipoyllysine-residue (2-methylpropanoyl)transferase] S-(3-methylbutanoyl)dihydrolipoyllysine (R04097, EC 2.3.1.168). Catalysed by 2-oxoisovalerate dehydrogenase E2 component (dihydrolipoyl transacylase): T479_14145.
4. Enzyme N6-(dihydrolipoyl)lysine <=> Enzyme N6-(lipoyl)lysine. Reaction R07618 (T479_03765, T479_04170, T479_14160), as in step 6 of module M00009.
5. From the product of step 3: 3-Methylbutanoyl-CoA <=> 3-Methylcrotonyl-CoA. 3-Methylbutanoyl-CoA + FAD <=> 3-Methylcrotonyl-CoA + FADH2 (R04095, EC 1.3.8.7). Catalysed by acyl-CoA dehydrogenase: T479_01970, T479_06585, T479_10020.
6. 3-Methylcrotonyl-CoA <=> 3-Methylglutaconyl-CoA. Reaction R04138. No gene is listed for this step.
7. 3-Methylglutaconyl-CoA <=> (S)-3-Hydroxy-3-methylglutaryl-CoA. Reaction R02085. No gene is listed for this step.
8. (S)-3-Hydroxy-3-methylglutaryl-CoA <=> Acetoacetate. (S)-3-Hydroxy-3-methylglutaryl-CoA <=> Acetyl-CoA + Acetoacetate (R01360, EC 4.1.3.4). Catalysed by hydroxymethylglutaryl-CoA lyase: T479_02240.

Thiamine biosynthesis, prokaryotes, AIR (+ DXP/glycine) => TMP/TPP (module M00895, partly present):
1. Sulfur-carrier protein <=> Adenylyl-[sulfur-carrier protein]. Reaction R07459. No gene is listed for this step.
2. Adenylyl-[sulfur-carrier protein] <=> Thiocarboxy-[sulfur-carrier protein]. [Enzyme]-S-sulfanylcysteine + Adenylyl-[sulfur-carrier protein] + Reduced acceptor <=> AMP + Thiocarboxy-[sulfur-carrier protein] + [Enzyme]-cysteine + Acceptor (R07461, EC 2.8.1.4). Catalysed by tRNA uracil 4-sulfurtransferase: T479_17645.
3. New starting compound: Glycine <=> Iminoglycine. Glycine + Oxygen <=> Iminoglycine + Hydrogen peroxide (R07463, EC 1.4.3.19). Catalysed by glycine oxidase: T479_11135.
4. 1-Deoxy-D-xylulose 5-phosphate + Iminoglycine + Thiocarboxy-[sulfur-carrier protein] <=> 2-[(2R,5Z)-2-Carboxy-4-methylthiazol-5(2H)-ylidene]ethyl phosphate. 1-Deoxy-D-xylulose 5-phosphate + Iminoglycine + Thiocarboxy-[sulfur-carrier protein] <=> 2-[(2R,5Z)-2-Carboxy-4-methylthiazol-5(2H)-ylidene]ethyl phosphate + Sulfur-carrier protein + 2 H2O (R10247, EC 2.8.1.10). Catalysed by thiazole synthase: T479_11195.
5. 2-[(2R,5Z)-2-Carboxy-4-methylthiazol-5(2H)-ylidene]ethyl phosphate <=> 2-(2-Carboxy-4-methylthiazol-5-yl)ethyl phosphate (R09977, EC 5.3.99.10). Catalysed by thiazole tautomerase (transcriptional regulator TenI): T479_11215.
6. New starting compound: Aminoimidazole ribotide <=> 4-Amino-2-methyl-5-(phosphooxymethyl)pyrimidine. Aminoimidazole ribotide + S-Adenosyl-L-methionine <=> 4-Amino-2-methyl-5-(phosphooxymethyl)pyrimidine + 5'-Deoxyadenosine + L-Methionine + Formate + CO (R03472, EC 4.1.99.17). Catalysed by phosphomethylpyrimidine synthase: T479_00895.
7. 4-Amino-2-methyl-5-(phosphooxymethyl)pyrimidine <=> 4-Amino-5-hydroxymethyl-2-methylpyrimidine diphosphate. Reaction R04509 (T479_13385, T479_17630), as in step 3 of module M00899.
8. 4-Amino-5-hydroxymethyl-2-methylpyrimidine diphosphate + 2-(2-Carboxy-4-methylthiazol-5-yl)ethyl phosphate <=> Thiamin monophosphate. 4-Amino-5-hydroxymethyl-2-methylpyrimidine diphosphate + 2-(2-Carboxy-4-methylthiazol-5-yl)ethyl phosphate <=> Thiamin monophosphate + Diphosphate + CO2 (R10712, EC 2.5.1.3). Catalysed by thiamine-phosphate pyrophosphorylase: thiE.
9. Thiamin monophosphate <=> Thiamin diphosphate. Reaction R00617. No gene is listed for this step.

De novo pyrimidine biosynthesis, glutamine (+ PRPP) => UMP (module M00051, partly present):
1. L-Glutamine <=> Carbamoyl phosphate. 2 ATP + L-Glutamine + HCO3- + H2O <=> 2 ADP + Orthophosphate + L-Glutamate + Carbamoyl phosphate (R00575, EC 6.3.5.5). Catalysed by carbamoyl-phosphate synthase large subunit: T479_04625; carbamoyl-phosphate synthase small subunit: T479_04620.
2. Carbamoyl phosphate <=> N-Carbamoyl-L-aspartate. Carbamoyl phosphate + L-Aspartate <=> Orthophosphate + N-Carbamoyl-L-aspartate (R01397, EC 2.1.3.2). Catalysed by aspartate carbamoyltransferase catalytic subunit: T479_04610.
3. N-Carbamoyl-L-aspartate <=> (S)-Dihydroorotate. (S)-Dihydroorotate + H2O <=> N-Carbamoyl-L-aspartate (R01993, EC 3.5.2.3). Catalysed by dihydroorotase: T479_04615.
4. (S)-Dihydroorotate <=> Orotate. (S)-Dihydroorotate + NAD+ <=> Orotate + H+ + NADH (R01869, EC 1.3.1.14). Catalysed by dihydroorotate dehydrogenase electron transfer subunit: T479_04630; dihydroorotate dehydrogenase (NAD+) catalytic subunit: T479_04635.
5. Orotate + 5-Phospho-alpha-D-ribose 1-diphosphate <=> Orotidine 5'-phosphate. Orotidine 5'-phosphate + Diphosphate <=> Orotate + 5-Phospho-alpha-D-ribose 1-diphosphate (R01870, EC 2.4.2.10). Catalysed by orotate phosphoribosyltransferase: T479_04645.
6. Orotidine 5'-phosphate <=> UMP. Orotidine 5'-phosphate <=> UMP + CO2 (R00965, EC 4.1.1.23). Catalysed by orotidine-5'-phosphate decarboxylase: T479_04640.

Pyrimidine deoxyribonucleotide biosynthesis, UDP => dTTP (module M00938, partly present):
1. UDP <=> dUDP. Reaction R02018 (T479_13065, T479_14380, T479_13060), as in step 7 of module M00053.
2. dUDP <=> dUTP. Reaction R02331 (T479_07460), as in step 8 of module M00053.
3. dUTP <=> dUMP. Reaction R02100. No gene is listed for this step.
4. dUMP <=> dTMP. dUMP + 5,10-Methylenetetrahydrofolate <=> Dihydrofolate + dTMP (R02101, EC 2.1.1.45). Catalysed by thymidylate synthase: T479_11850.
5. dTMP <=> dTDP. ATP + dTMP <=> ADP + dTDP (R02094, EC 2.7.4.9). Catalysed by dTMP kinase: T479_00235.
6. dTDP <=> dTTP. ATP + dTDP <=> ADP + dTTP (R02093, EC 2.7.4.6). Catalysed by nucleoside-diphosphate kinase: T479_07460.

Staphyloferrin B biosynthesis, L-serine => staphyloferrin B (module M00875, partly present):
1. L-Serine <=> O-Phospho-L-serine. Reaction R12344. No gene is listed for this step.
2. O-Phospho-L-serine <=> N-[(2S)-2-Amino-2-carboxyethyl]-L-glutamate. Reaction R11705. No gene is listed for this step.
3. N-[(2S)-2-Amino-2-carboxyethyl]-L-glutamate <=> L-2,3-Diaminopropanoate. Reaction R11655. No gene is listed for this step.
4. L-2,3-Diaminopropanoate + Citrate <=> 2-[(L-Alanin-3-ylcarbamoyl)methyl]-2-hydroxybutanedioate. ATP + L-2,3-Diaminopropanoate + Citrate <=> AMP + Diphosphate + 2-[(L-Alanin-3-ylcarbamoyl)methyl]-2-hydroxybutanedioate (R12308, EC 6.3.2.54). Catalysed by L-2,3-diaminopropanoate---citrate ligase: T479_22390.
5. 2-[(L-Alanin-3-ylcarbamoyl)methyl]-2-hydroxybutanedioate <=> 2-[(2-Aminoethylcarbamoyl)methyl]-2-hydroxybutanedioate. 2-[(L-Alanin-3-ylcarbamoyl)methyl]-2-hydroxybutanedioate <=> 2-[(2-Aminoethylcarbamoyl)methyl]-2-hydroxybutanedioate + CO2 (R12309, EC 4.1.1.117). Catalysed by 2-[(L-alanin-3-ylcarbamoyl)methyl]-2-hydroxybutanedioate decarboxylase: T479_22375.
6. 2-[(2-Aminoethylcarbamoyl)methyl]-2-hydroxybutanedioate <=> 2-[(L-Alanin-3-ylcarbamoyl)methyl]-3-(2-aminoethylcarbamoyl)-2-hydroxypropanoate. ATP + 2-[(2-Aminoethylcarbamoyl)methyl]-2-hydroxybutanedioate + L-2,3-Diaminopropanoate <=> AMP + Diphosphate + 2-[(L-Alanin-3-ylcarbamoyl)methyl]-3-(2-aminoethylcarbamoyl)-2-hydroxypropanoate (R12311, EC 6.3.2.55). Catalysed by 2-[(L-alanin-3-ylcarbamoyl)methyl]-3-(2-aminoethylcarbamoyl)-2-hydroxypropanoate/diaminobutyryl-citryl-ethanolamine synthase: T479_22385.
7. 2-[(L-Alanin-3-ylcarbamoyl)methyl]-3-(2-aminoethylcarbamoyl)-2-hydroxypropanoate <=> Staphyloferrin B. ATP + 2-[(L-Alanin-3-ylcarbamoyl)methyl]-3-(2-aminoethylcarbamoyl)-2-hydroxypropanoate + 2-Oxoglutarate <=> AMP + Diphosphate + Staphyloferrin B (R12312, EC 6.3.2.56). Catalysed by staphyloferrin B/achromobactin synthase: T479_22370.

Adenine ribonucleotide degradation, AMP => Urate (module M00958, partly present):
1. AMP <=> IMP. Reaction R00181. No gene is listed for this step.
2. IMP <=> Inosine. IMP + H2O <=> Inosine + Orthophosphate (R01126, EC 3.1.3.5). Catalysed by 5'-nucleotidase: T479_18700.
3. From the substrate of step 1: AMP <=> Adenosine. AMP + H2O <=> Adenosine + Orthophosphate (R00183, EC 3.1.3.5). Catalysed by 5'-nucleotidase: T479_18700.
4. Adenosine <=> Inosine. Adenosine + H2O <=> Inosine + Ammonia (R01560, EC 3.5.4.4). Catalysed by purine-nucleoside/S-methyl-5'-thioadenosine phosphorylase / adenosine deaminase: T479_07725.
5. Inosine <=> Hypoxanthine. Inosine + Orthophosphate <=> Hypoxanthine + alpha-D-Ribose 1-phosphate (R01863, EC 2.4.2.1). Catalysed by purine-nucleoside phosphorylase: deoD (T479_11700); purine-nucleoside/S-methyl-5'-thioadenosine phosphorylase / adenosine deaminase: T479_07725.
6. Hypoxanthine <=> Xanthine. Reaction R01768 or R01769. No gene is listed for this step.
7. Xanthine <=> Urate. Reaction R02103 or R02107. No gene is listed for this step.

Phenylalanine biosynthesis, chorismate => phenylpyruvate => phenylalanine (module M00024, partly present):
1. Chorismate <=> Prephenate (R01715, EC 5.4.99.5). Catalysed by chorismate mutase: T479_07510; chorismate mutase: T479_16030; 3-deoxy-7-phosphoheptulonate synthase / chorismate mutase: T479_17750.
2. Prephenate <=> Phenylpyruvate. Prephenate <=> Phenylpyruvate + H2O + CO2 (R01373, EC 4.2.1.51). Catalysed by prephenate dehydratase: T479_16025.
3. Phenylpyruvate <=> L-Phenylalanine. L-Phenylalanine + 2-Oxoglutarate <=> Phenylpyruvate + L-Glutamate (R00694, EC 2.6.1.1, 2.6.1.9). Catalysed by aspartate aminotransferase: T479_08125; histidinol-phosphate aminotransferase: T479_07515.

Tyrosine biosynthesis, chorismate => HPP => tyrosine (module M00025, partly present):
1. Chorismate <=> Prephenate. Reaction R01715 (T479_07510, T479_16030, T479_17750), as in step 1 of module M00024.
2. Prephenate <=> 3-(4-Hydroxyphenyl)pyruvate. Prephenate + NAD+ <=> 3-(4-Hydroxyphenyl)pyruvate + CO2 + NADH + H+ (R01728, EC 1.3.1.12). Catalysed by prephenate dehydrogenase: T479_07520.
3. 3-(4-Hydroxyphenyl)pyruvate <=> L-Tyrosine. L-Tyrosine + 2-Oxoglutarate <=> 3-(4-Hydroxyphenyl)pyruvate + L-Glutamate (R00734, EC 2.6.1.1, 2.6.1.9). Catalysed by aspartate aminotransferase: T479_08125; histidinol-phosphate aminotransferase: T479_07515.

C10-C20 isoprenoid biosynthesis, bacteria (module M00364, partly present):
1. Dimethylallyl diphosphate + Isopentenyl diphosphate <=> Geranyl diphosphate. Dimethylallyl diphosphate + Isopentenyl diphosphate <=> Diphosphate + Geranyl diphosphate (R01658, EC 2.5.1.1). Catalysed by geranylgeranyl diphosphate synthase, type II: T479_14230.
2. Geranyl diphosphate + Isopentenyl diphosphate <=> trans,trans-Farnesyl diphosphate. Geranyl diphosphate + Isopentenyl diphosphate <=> Diphosphate + trans,trans-Farnesyl diphosphate (R02003, EC 2.5.1.10). Catalysed by geranylgeranyl diphosphate synthase, type II: T479_14230.
3. trans,trans-Farnesyl diphosphate + Isopentenyl diphosphate <=> Geranylgeranyl diphosphate. trans,trans-Farnesyl diphosphate + Isopentenyl diphosphate <=> Diphosphate + Geranylgeranyl diphosphate (R02061, EC 2.5.1.29). Catalysed by geranylgeranyl diphosphate synthase, type II: T479_14230.

Propanoyl-CoA metabolism, propanoyl-CoA => succinyl-CoA (module M00741, partly present):
1. Propanoyl-CoA <=> (S)-Methylmalonyl-CoA. ATP + Propanoyl-CoA + HCO3- <=> ADP + Orthophosphate + (S)-Methylmalonyl-CoA (R01859, EC 6.4.1.3). Catalysed by propionyl-CoA carboxylase beta subunit: T479_14105.
2. (S)-Methylmalonyl-CoA <=> (R)-Methylmalonyl-CoA. (R)-Methylmalonyl-CoA <=> (S)-Methylmalonyl-CoA (R02765, EC 5.1.99.1). Catalysed by methylmalonyl-CoA/ethylmalonyl-CoA epimerase: T479_14110.
3. (R)-Methylmalonyl-CoA <=> Succinyl-CoA (R00833, EC 5.4.99.2). Catalysed by methylmalonyl-CoA mutase: T479_14135, T479_14140.

Isoleucine biosynthesis, pyruvate => 2-oxobutanoate (module M00535, partly present):
1. Pyruvate <=> (R)-2-Methylmalate. Reaction R07399. No gene is listed for this step.
2. (R)-2-Methylmalate <=> 2-Methylmaleate. (R)-2-Methylmalate <=> 2-Methylmaleate + H2O (R03896, EC 4.2.1.35). Catalysed by 3-isopropylmalate/(R)-2-methylmalate dehydratase large subunit: T479_13650; 3-isopropylmalate/(R)-2-methylmalate dehydratase small subunit: T479_13645.
3. 2-Methylmaleate <=> D-erythro-3-Methylmalate. 2-Methylmaleate + H2O <=> D-erythro-3-Methylmalate (R03898, EC 4.2.1.35). Catalysed by 3-isopropylmalate/(R)-2-methylmalate dehydratase large subunit: T479_13650; 3-isopropylmalate/(R)-2-methylmalate dehydratase small subunit: T479_13645.
4. D-erythro-3-Methylmalate <=> 2-Oxobutanoate. 2-Oxobutanoate + CO2 + NADH + H+ <=> D-erythro-3-Methylmalate + NAD+ (R00994, EC 1.1.1.85). Catalysed by 3-isopropylmalate dehydrogenase: T479_13655.

Cysteine biosynthesis, methionine => cysteine (module M00609, partly present):
1. L-Methionine <=> S-Adenosyl-L-methionine. Orthophosphate + Diphosphate + S-Adenosyl-L-methionine <=> ATP + L-Methionine + H2O (R00177, EC 2.5.1.6). Catalysed by S-adenosylmethionine synthetase: T479_17990.
2. S-Adenosyl-L-methionine <=> S-Adenosyl-L-homocysteine. Reaction R10404. No gene is listed for this step.
3. S-Adenosyl-L-homocysteine <=> S-Ribosyl-L-homocysteine. S-Adenosyl-L-homocysteine + H2O <=> S-Ribosyl-L-homocysteine + Adenine (R00194, EC 3.2.2.9). Catalysed by adenosylhomocysteine nucleosidase: T479_15625.
4. S-Ribosyl-L-homocysteine <=> L-Homocysteine. S-Ribosyl-L-homocysteine <=> (S)-4,5-Dihydroxypentane-2,3-dione + L-Homocysteine (R01291, EC 4.4.1.21). Catalysed by S-ribosylhomocysteine lyase: T479_06070.
5. L-Homocysteine <=> L-Cystathionine. Reaction R10305. No gene is listed for this step.
6. L-Cystathionine <=> L-Cysteine. Reaction R01001. No gene is listed for this step.

Betaine degradation, bacteria, betaine => pyruvate (module M00975, partly present):
1. Betaine <=> N,N-Dimethylglycine. Reaction R13016. No gene is listed for this step.
2. N,N-Dimethylglycine <=> Sarcosine. Reaction R01564 or R01565 or R13028. No gene is listed for this step.
3. Sarcosine <=> Glycine. Sarcosine + H2O + Oxygen <=> Glycine + Formaldehyde + Hydrogen peroxide (R00610, EC 1.5.3.1). Catalysed by sarcosine oxidase: T479_06630.
4. Glycine <=> L-Serine. Reaction R00945 (T479_02780), as in step 1 of module M00140.
5. L-Serine <=> Pyruvate. L-Serine <=> Pyruvate + Ammonia (R00220, EC 4.3.1.17, 4.3.1.19). Catalysed by L-serine dehydratase: T479_04855, T479_04860; threonine dehydratase: T479_02385, T479_02580.

Guanine ribonucleotide degradation, GMP => Urate (module M00959, partly present):
1. GMP <=> Guanosine. GMP + H2O <=> Guanosine + Orthophosphate (R01227, EC 3.1.3.5). Catalysed by 5'-nucleotidase: T479_18700.
2. Guanosine <=> Guanine. Guanosine + Orthophosphate <=> Guanine + alpha-D-Ribose 1-phosphate (R02147, EC 2.4.2.1). Catalysed by purine-nucleoside phosphorylase: deoD; purine-nucleoside/S-methyl-5'-thioadenosine phosphorylase / adenosine deaminase: T479_07725.
3. Guanine <=> Xanthine. Guanine + H2O <=> Xanthine + Ammonia (R01676, EC 3.5.4.3). Catalysed by guanine deaminase: T479_06650, T479_22010.
4. Xanthine <=> Urate. Reaction R02103 or R02107. No gene is listed for this step.

Polyamine biosynthesis, arginine => agmatine => putrescine => spermidine (module M00133, partly present):
1. L-Arginine <=> Agmatine. L-Arginine <=> Agmatine + CO2 (R00566, EC 4.1.1.19). Catalysed by arginine decarboxylase: T479_04195.
2. Agmatine <=> Putrescine. Agmatine + H2O <=> Putrescine + Urea (R01157, EC 3.5.3.11). Catalysed by agmatinase: T479_02520, T479_10415.
3. New starting compound: S-Adenosyl-L-methionine <=> S-Adenosylmethioninamine. Reaction R00178. No gene is listed for this step.
4. S-Adenosylmethioninamine + Putrescine <=> Spermidine. Reaction R01920. No gene is listed for this step.

Further reactions:
- trans,trans-Farnesyl diphosphate <=> Presqualene diphosphate. 2 trans,trans-Farnesyl diphosphate <=> Diphosphate + Presqualene diphosphate (R00702, EC 2.5.1.21). Catalysed by farnesyl-diphosphate farnesyltransferase: T479_08465.
- Presqualene diphosphate <=> Squalene. Presqualene diphosphate + NADPH + H+ <=> Diphosphate + Squalene + NADP+ (R02872, EC 2.5.1.21). Catalysed by farnesyl-diphosphate farnesyltransferase: T479_08465.
- 3-Oxo-OPC8-CoA <=> OPC6-CoA. OPC6-CoA + Acetyl-CoA <=> CoA + 3-Oxo-OPC8-CoA (R07891, EC 2.3.1.16). Catalysed by acetyl-CoA acyltransferase: T479_07475, T479_18840.
- 3-Oxo-OPC6-CoA <=> OPC4-CoA. OPC4-CoA + Acetyl-CoA <=> CoA + 3-Oxo-OPC6-CoA (R07895, EC 2.3.1.16). Catalysed by acetyl-CoA acyltransferase: T479_07475, T479_18840.
- 3-Oxo-OPC4-CoA <=> (+)-7-Isojasmonic acid CoA. (+)-7-Isojasmonic acid CoA + Acetyl-CoA <=> CoA + 3-Oxo-OPC4-CoA (R07899, EC 2.3.1.16). Catalysed by acetyl-CoA acyltransferase: T479_07475, T479_18840.
- Pyruvate <=> Oxaloacetate. ATP + Pyruvate + HCO3- <=> ADP + Orthophosphate + Oxaloacetate (R00344, EC 6.4.1.1). Catalysed by pyruvate carboxylase: T479_04290.
- (R)-3-Hydroxybutanoyl-CoA <=> Crotonoyl-CoA. (R)-3-Hydroxybutanoyl-CoA <=> Crotonoyl-CoA + H2O (R03027, EC 4.2.1.55). Catalysed by 3-hydroxybutyryl-CoA dehydratase: T479_17505.
- (2S)-Ethylmalonyl-CoA <=> (2R)-Ethylmalonyl-CoA (R09979, EC 5.1.99.1). Catalysed by methylmalonyl-CoA/ethylmalonyl-CoA epimerase: T479_14110.
- 2-Oxoglutarate <=> L-Glutamate. L-Glutamate + NADP+ + H2O <=> 2-Oxoglutarate + Ammonia + NADPH + H+ (R00248, EC 1.4.1.4). Catalysed by glutamate dehydrogenase (NADP+): T479_08420.
- D-Erythrose 4-phosphate + Glycerone phosphate <=> Sedoheptulose 1,7-bisphosphate. Sedoheptulose 1,7-bisphosphate <=> Glycerone phosphate + D-Erythrose 4-phosphate (R01829, EC 4.1.2.13). Catalysed by fructose-bisphosphate aldolase, class II: T479_02700.
- 5'-Methylthioadenosine <=> 5-Methylthio-D-ribose. 5'-Methylthioadenosine + H2O <=> Adenine + 5-Methylthio-D-ribose (R01401, EC 3.2.2.9). Catalysed by adenosylhomocysteine nucleosidase: T479_15625.
- 5'-Methylthioadenosine <=> S-Methyl-5-thio-D-ribose 1-phosphate. 5'-Methylthioadenosine + Orthophosphate <=> Adenine + S-Methyl-5-thio-D-ribose 1-phosphate (R01402, EC 2.4.2.28). Catalysed by purine-nucleoside/S-methyl-5'-thioadenosine phosphorylase / adenosine deaminase: T479_07725.
- 2-Hydroxy-3-keto-5-methylthiopentenyl-1-phosphate <=> 1,2-Dihydroxy-5-(methylthio)pent-1-en-3-one. 2-Hydroxy-3-keto-5-methylthiopentenyl-1-phosphate + H2O <=> 1,2-Dihydroxy-5-(methylthio)pent-1-en-3-one + Orthophosphate (R07394, EC 3.1.3.87). Catalysed by 2-hydroxy-3-keto-5-methylthiopentenyl-1-phosphate phosphatase: mtnX (T479_21680).
- L-Lysine <=> D-Lysine (R00460, EC 5.1.1.10). Catalysed by amino-acid racemase: T479_09290.
- (S)-2,3,4,5-Tetrahydropyridine-2-carboxylate <=> L-2-Aminoadipate 6-semialdehyde. (S)-2,3,4,5-Tetrahydropyridine-2-carboxylate + H2O <=> L-2-Aminoadipate 6-semialdehyde (R02317, EC 1.4.1.18). Catalysed by lysine 6-dehydrogenase: T479_02020.
